Vancomycin resistance - Streptococcus equi subsp. zooepidemicus MGCS10565
KEGG pathway sez01502
Organism: Streptococcus equi subsp. zooepidemicus MGCS10565 (Prokaryotes > Bacteria > Bacilli > Streptococcus)
Derived from the reference map by orthology, which does not show that the pathway is active here.
Class: Human Diseases > Drug resistance: antimicrobial

[Genes]
* ddl (Sez_0642): D-alanine--D-alanine ligase Ddl [K01921; EC 6.3.2.4]
* alr (Sez_0369): alanine racemase Alr [K01775; EC 5.1.1.1]
* murF (Sez_0643): UDP-N-acetylmuramoyl-tripeptide--D-alanyl-D-alanine ligase MurF [K01929; EC 6.3.2.10]
* mraY (Sez_1585): phospho-N-acetylmuramoyl-pentapeptide-transferase MraY [K01000; EC 2.7.8.13]
* murG (Sez_0592): UDP-N-acetylglucosamine--N-acetylmuramyl-(pentapeptide) pyrophosphoryl-undecaprenol N-acetylglucosamine transferase MurG [K02563; EC 2.4.1.227]
* Sez_0398: D-alanyl-D-alanine carboxypeptidase [K07260; EC 3.4.17.14]
